One subsystem of Model Exported from COBRA Toolbox (LucaKristinas/msc-thesis-metabolism-to-ecology), a genome-scale metabolic model of an organism or community that the file does not name: 6 reactions and 7 genes.

1. prephenate dehydrogenase, EC 1.3.1.12
   NAD+ + Prephenate -> NADH + CO2 + 3-(4-Hydroxyphenyl)pyruvate  (cytosol)
   Genes: I3242_06380

2. 3-phosphoshikimate 1-carboxyvinyltransferase, EC 2.5.1.19
   Phosphoenolpyruvate + Shikimate 5-phosphate -> Phosphate + 5-O-(1-Carboxyvinyl)-3-phosphoshikimate  (cytosol)
   Genes: I3242_03315

3. shikimate dehydrogenase, EC 1.1.1.25
   H+ + NADPH + 3-Dehydroshikimate -> NADP+ + Shikimate  (cytosol)
   Genes: I3242_05800

4. phosphoribosylanthranilate isomerase, EC 5.3.1.24
   N-(5-Phospho-D-ribosyl)anthranilate <-> 1-(2-Carboxyphenylamino)-1-deoxy-D-ribulose 5-phosphate  (cytosol)
   Genes: I3242_06775

5. Tryptophanyl-tRNA synthetase, EC 6.1.1.2
   ATP + tRNA(Trp) + L-Tryptophan -> AMP + Diphosphate + L-Tryptophanyl-tRNA(Trp)  (cytosol)
   Genes: I3242_00240

6. Phenylalanyl-tRNA synthetase, EC 6.1.1.20
   ATP + L-Phenylalanine + tRNA(Phe) -> AMP + Diphosphate + L-Phenylalanyl-tRNA(Phe)  (cytosol)
   Genes: I3242_02855 and I3242_02860

Genes: I3242_06380, I3242_03315, I3242_05800, I3242_06775, I3242_00240, I3242_02855, I3242_02860

Subsystem: Tyrosine, Tryptophan, Phenylalanine Biosynthesis